Exchange/demand reaction in Enterococcus faecalis B878
Subsystem of AGORA2 Enterococcus faecalis B878, a genome-scale metabolic model of Enterococcus faecalis B878, version 2.01. It holds 180 reactions and 126 genes.

1. Demand for ATP, Cytosolic
   ATP + H2O → ADP + H+ + phosphate  (cytosol)

2. DNA replication
   → DNA replication  (cytosol)
   Genes: SAY_RS10255 and unknown gene and SAY_RS10615 and SAY_RS17480 and SAY_RS18325 and SAY_RS10170 and SAY_RS07775 and SAY_RS18305 and unknown gene and SAY_RS17345 and SAY_RS10620 and SAY_RS06255 and SAY_RS10775 and SAY_RS18300 and (SAY_RS05180 or SAY_RS19935 or SAY_RS20125 or SAY_RS21270 or SAY_RS19855 or SAY_RS18335 or SAY_RS19995) and SAY_RS10310 and (SAY_RS13090 or SAY_RS08990 or SAY_RS06985) and SAY_RS14355 and SAY_RS10250 and SAY_RS15905 and SAY_RS06250 and SAY_RS18320 and SAY_RS15995

3. Protein biosynthesis
   → Protein biosynthesis  (cytosol)
   Genes: SAY_RS15695 and SAY_RS14165 and SAY_RS19130 and SAY_RS19040 and SAY_RS07570 and SAY_RS12285 and SAY_RS14135 and SAY_RS19035 and SAY_RS19065 and SAY_RS06620 and unknown gene and SAY_RS14340 and SAY_RS19100 and SAY_RS07400 and SAY_RS19060 and SAY_RS20330 and SAY_RS18350 and SAY_RS14170 and SAY_RS07145 and SAY_RS19165 and SAY_RS15700 and SAY_RS17945 and SAY_RS19080 and SAY_RS17435 and SAY_RS19175 and SAY_RS18295 and SAY_RS19055 and SAY_RS19045 and SAY_RS18495 and (SAY_RS11205 or SAY_RS05815) and SAY_RS19135 and SAY_RS19155 and SAY_RS19050 and SAY_RS11945 and (SAY_RS18745 or SAY_RS19365) and (SAY_RS19105 or SAY_RS17820 or SAY_RS05590) and SAY_RS19115 and SAY_RS14210 and SAY_RS10995 and SAY_RS17195 and SAY_RS19125 and SAY_RS19010 and SAY_RS18505 and SAY_RS06275 and SAY_RS16370 and SAY_RS09490 and SAY_RS07140 and SAY_RS17220 and SAY_RS07410 and (SAY_RS15280 or SAY_RS13570) and SAY_RS12280 and SAY_RS19085 and SAY_RS19335 and SAY_RS08475 and SAY_RS19070 and SAY_RS14475 and (SAY_RS07795 or SAY_RS05595 or SAY_RS05375) and SAY_RS19310 and SAY_RS19160 and SAY_RS08200 and SAY_RS18330 and SAY_RS19110 and SAY_RS19005 and SAY_RS15690 and SAY_RS19095 and SAY_RS08205 and SAY_RS14010 and SAY_RS07215 and SAY_RS06265 and (SAY_RS16360 or SAY_RS17825 or SAY_RS15760 or SAY_RS05605) and SAY_RS06270 and SAY_RS19090 and SAY_RS19120 and SAY_RS17950 and SAY_RS19075 and SAY_RS18340 and SAY_RS17470

4. RNA transcription
   → RNA transcription  (cytosol)
   Genes: SAY_RS17350 and SAY_RS08580 and SAY_RS17980 and SAY_RS17975 and SAY_RS19170 and SAY_RS10345 and SAY_RS10175 and SAY_RS08585 and SAY_RS18290 and SAY_RS11950 and unknown genes and SAY_RS08940

Boundary reactions, cytosol, leaves the system: 2-(Hydroxymethyl)phenol; 4-Hydroxy-benzyl alcohol; 5-deoxyribose; 5-Methylthio-D-ribose; glycolaldehyde; Hydroquinone; Sodium; teichuronic acid (GlcA + GalNac, 45 repeating unit).

Boundary reactions, cytosol, both ways: 4,5-dihydroxy-2,3-pentanedione; Produced biomass; Peptidoglycan polymer (n-1 subunits).

Boundary reactions, extracellular space, both ways: 1,5-Diaminopentane; 2-Oxobutanoate; L-dopa; 4-Aminobenzoate; 4-Amino-5-hydroxymethyl-2-methylpyrimidine; 5-Fluorouracil; 5-Methyltetrahydrofolate; 7-Aminoclonazepam; Acetate; Acetaldehyde; N-acetyl-D-glucosamine; (R)-Acetoin; Adenine; Adenosine; Adenosylcobalamin; L-alanine; L-alanyl-L-aspartate; L-alanyl-L-glutamine; L-alanyl-L-glutamate; L-alanylglycine; L-alanyl-L-histidine; L-alanyl-L-leucine; L-alanyl-L-threonine; Allantoin; 7-Amino Nitrozepam; L-arabinose; Arbutin; L-arginine; Arsenobetaine; L-asparagine; L-aspartate; Biotin; calcium(2+); Cob(I)alamin; Cob(II)alamin; Cadmium; cellobiose; L-cysteinylglycine; Chloramphenicol; Choline; Choline sulfate; Citrate; Chloride; Carbon dioxide; Co2+; L-Carnitine; cytosine; crotonobetaine; Cu2+; L-cysteine; Clonazepam; Gemcitabine; 2,2-Difluorodeoxyuridine; Dopamine; 2-deoxy-D-ribose; Ethanolamine; Ethanol; 5-Fluorocytosine; Fe2+; Fe3+; Ferrichrome; Folate; Formate; D-Fructose; D-Galactose; galactitol; D-Glucosamine; gamma-butyrobetaine; D-glucose; D-gluconate; L-glutamine; L-glutamate; Glycine; Glycyl-L-asparagine; Glycyl-L-aspartate; glycine betaine; Glycerol; Gly-Cys; Glycyl-L-glutamine; Glycyl-L-glutamate; Glycylleucine; Glycyl-L-methionine; Glycylphenylalanine; Glycylproline; Glycyl-L-tyrosine; Guanine; proton; Water; Hydrogen sulfide; Hg2+; L-histidine; Hypoxanthine; L-isoleucine; potassium; Kestose (2 fru, 1 glc inulin-type fructo-oligosaccharide); Kestopentaose (4 fru, 1 glc inulin-type fructo-oligosaccharide); Kestotetraose (3 fru, 1 glc inulin-type fructo-oligosaccharide); L-lactate; Lactulose; Lactose; L-leucine; L-lysine; L-malate; Maltose; Maltohexaose; maltotriose; D-Mannose; D-Methionine; L-methionine; L-methionyl-L-alanine; L-methionine-R-sulfoxide; L-Methionine Sulfoxide; magnesium; Mn2+; D-Mannitol; Menaquinone 7; Menaquinone 8; Sodium; Nicotinate; Nitrosochloramphenicol; Ammonium; NMN; Nitrite; Nitrate; Nitrazepam, Benzalin, Neozepam; O2; Ornithine; Lead; L-phenylalanine; Protoheme; hydrogenphosphate; (R)-Pantothenate; Diphosphate; L-proline; Putrescine; Pyridoxamine; Pyridoxal; Pyridoxine; Pyruvate; Ubiquinone-8; R406; R788 (Fostamatinib); D-ribose; Riboflavin; Salicin; D-glucitol; L-serine; sulfate; Spermidine; Succinate.

Boundary reactions, extracellular space, both ways: Sucrose; 5,6,7,8-Tetrahydrofolate; Thiamin; L-threonine; trimethylamine; Trimethylamine N-oxide; Trehalose; L-tryptophan; Tyramine; L-tyrosine; uracil; Urea; L-valine; Xanthine; Zinc.